A KEGG organism pathway
Organism: Phocaeicola dorei HS1_L_3_B_079 (Prokaryotes > Bacteria > Bacteroidota > Phocaeicola)
Derived from the reference map by orthology, which does not show that the pathway is active here.

Reaction sequence 1:
(1) Acetyl-CoA <=> Acetyl phosphate. Acetyl-CoA + Orthophosphate <=> CoA + Acetyl phosphate (R00230, EC 2.3.1.8). Catalysed by phosphate acetyltransferase: GV66_02810.
(2) Acetyl phosphate <=> Acetate. ATP + Acetate <=> ADP + Acetyl phosphate (R00315, EC 2.7.2.1). Catalysed by acetate kinase: GV66_02815.

Further reactions:
L-Cysteate => Taurine. L-Cysteate <=> Taurine + CO2 (R01682, EC 4.1.1.15). Catalysed by glutamate decarboxylase: GV66_20740.
L-Alanine <=> Pyruvate. L-Alanine + NAD+ + H2O <=> Pyruvate + Ammonia + NADH + H+ (R00396, EC 1.4.1.1). Catalysed by alanine dehydrogenase: GV66_19650.
3-Sulfino-L-alanine => Hypotaurine. 3-Sulfino-L-alanine <=> Hypotaurine + CO2 (R02466, EC 4.1.1.15). Catalysed by glutamate decarboxylase: GV66_20740.

The pathway described above: Taurine and hypotaurine metabolism - Phocaeicola dorei HS1_L_3_B_079
KEGG pathway bdh00430
Class: Metabolism > Metabolism of other amino acids

Modules complete in this genome:
Phosphate acetyltransferase-acetate kinase pathway, acetyl-CoA => acetate (M00579)
